# Ribosome - Arthrobacter sp. PAMC 25486
KEGG pathway arm03010
Organism: Arthrobacter sp. PAMC 25486 (Prokaryotes > Bacteria > Actinomycetota > Arthrobacter)
Derived from the reference map by orthology, which does not show that the pathway is active here.
Class: Genetic Information Processing > Translation

Genes
- ART_0771: 30S ribosomal protein S1 [K02945]
- ART_4208: 30S ribosomal protein S2p (SAe) [K02967]
- ART_2117: 30S ribosomal protein S3 [K02982]
- ART_0971: 30S ribosomal protein S4 [K02986]
- ART_2107: 30S ribosomal protein S5 [K02988]
- ART_2808: 30S ribosomal protein S6 [K02990]
- ART_2131: 30S ribosomal protein S7 [K02992]
- ART_2110: 30S ribosomal protein S8 [K02994]
- ART_2086: 30S ribosomal protein S9 [K02996]
- ART_2124: 30S ribosomal protein S10 [K02946]
- ART_2091: 30S ribosomal protein S11 [K02948]
- ART_2132: 30S ribosomal protein S12 [K02950]
- ART_2092: 30S ribosomal protein S13 [K02952]
- ART_2933: 30S ribosomal protein S14 [K02954]
- ART_4271: 30S ribosomal protein S15 [K02956]
- ART_1168: 30S ribosomal protein S16 [K02959]
- ART_2114: 30S ribosomal protein S17 [K02961]
- ART_2810: 30S ribosomal protein S18 [K02963]
- ART_2120: 30S ribosomal protein S19 [K02965]
- ART_0908: 30S ribosomal protein S20 [K02968]
- ART_2143: 50S ribosomal protein L1 [K02863]
- ART_2123: 50S ribosomal protein L3 [K02906]
- ART_2122: 50S ribosomal protein L4/L1 family protein [K02926]
- ART_2111: 50S ribosomal protein L5 [K02931]
- ART_2109: 50S ribosomal protein L6 [K02933]
- ART_2139: 50S ribosomal protein L7/L12 [K02935]
- ART_2811: 50S ribosomal protein L9 [K02939]
- ART_2140: LSU ribosomal protein L10p (P0) [K02864]
- ART_2144: 50S ribosomal protein L11 [K02867]
- ART_2087: 50S ribosomal protein L13 [K02871]
- ART_2113: hypothetical protein [K02874]
- ART_2105: 50S ribosomal protein L15 [K02876]
- ART_2116: 50S ribosomal protein L16 [K02878]
- ART_2089: 50S ribosomal protein L17 [K02879]
- ART_2108: 50S ribosomal protein L18 [K02881]
- ART_1164: 50S ribosomal protein L19 [K02884]
- ART_4316: LSU ribosomal protein L20p [K02887]
- ART_1043: 50S ribosomal protein L21 [K02888]
- ART_2118: 50S ribosomal protein L22 [K02890]
- ART_2121: 50S ribosomal protein L23 [K02892]
- ART_2112: 50S ribosomal protein L24 [K02895]
- ART_4002: 50S ribosomal protein L25 [K02897]
- ART_2931: 50S ribosomal protein L28 [K02902]
- ART_2115: 50S ribosomal protein L29 [K02904]
- ART_2106: 50S ribosomal protein L30 [K02907]
- ART_0700: LSU ribosomal protein L31p [K02909]
- ART_1198: 50S ribosomal protein L32 [K02911]
- ART_2932: 50S ribosomal protein L33 [K02913]
- ART_2763: 50S ribosomal protein L34 [K02914]
- ART_4315: 50S ribosomal protein L35 [K02916]
- ART_2093: 50S ribosomal protein L36 [K02919]
- ART_r0002: 16S ribosomal RNA [K01977]
- ART_r0005: 16S ribosomal RNA [K01977]
- ART_r0008: 16S ribosomal RNA [K01977]
- ART_r0014: 16S ribosomal RNA [K01977]
- ART_r0011: 16S ribosomal RNA [K01977]
- ART_r0017: 16S ribosomal RNA [K01977]
- ART_r0003: 23S ribosomal RNA [K01980]
- ART_r0009: 23S ribosomal RNA [K01980]
- ART_r0006: 23S ribosomal RNA [K01980]
- ART_r0012: 23S ribosomal RNA [K01980]
- ART_r0015: 23S ribosomal RNA [K01980]
- ART_r0018: 23S ribosomal RNA [K01980]
- ART_r0001: 5S ribosomal RNA [K01985]
- ART_r0007: 5S ribosomal RNA [K01985]
- ART_r0010: 5S ribosomal RNA [K01985]
- ART_r0013: 5S ribosomal RNA [K01985]
- ART_r0004: 5S ribosomal RNA [K01985]
- ART_r0016: 5S ribosomal RNA [K01985]
